One subsystem of AGORA2 Bacteroides fragilis HMW 615, a genome-scale metabolic model of Bacteroides fragilis HMW 615, version 2.01: 17 reactions and 20 genes.

1. aconitase (half-reaction A, Citrate hydro-lyase), EC 4.2.1.3
   Citrate <=> cis-Aconitate + Water  (cytosol)
   Genes: unknown gene and (WP_005817419.1 or HMPREF1204_RS02875)
   MetaNetX MNXR443

2. aconitase (half-reaction B, Isocitrate hydro-lyase), EC 4.2.1.3
   cis-Aconitate + Water <=> Isocitrate  (cytosol)
   Genes: (WP_005817419.1 or HMPREF1204_RS02875) and unknown gene
   MetaNetX MNXR30609

3. Isocitrate Dehydrogenase (NADP), EC 1.1.1.42
   Isocitrate + Nicotinamide adenine dinucleotide phosphate => 2-Oxoglutarate + Carbon dioxide + Nicotinamide adenine dinucleotide phosphate - reduced  (cytosol)
   Genes: 1073387.4.4080_7.peg

4. 2-oxoglutarate synthase (rev), EC 1.2.7.3
   Carbon dioxide + Reduced ferredoxin + Succinyl-CoA <=> 2-Oxoglutarate + Coenzyme A + Oxidized ferredoxin + proton  (cytosol)
   Genes: 1073387.4.1292_14.peg or 1073387.4.3665_14.peg
   MetaNetX MNXR84838

5. Oxaloacetate synthase, reversible, EC 2.3.3.1, 2.3.3.3, 4.1.3.7
   Citrate + Coenzyme A + proton <=> Acetyl-CoA + Water + Oxaloacetate  (cytosol)
   Genes: 1073387.4.4079.peg
   MetaNetX MNXR1298

6. Malate Dehydrogenase, EC 1.1.1.299, 1.1.1.37
   L-malate + Nicotinamide adenine dinucleotide <=> proton + Nicotinamide adenine dinucleotide - reduced + Oxaloacetate  (cytosol)
   Genes: 1073387.4.1662_38.peg or 1073387.4.672_38.peg
   Rhea 21435; KEGG R00342; MetaNetX MNXR101439

7. ITP oxaloacetate carboxy lyase adding ITP phosphoenolpyruvate forming, irreversible
   ITP(3-) + Oxaloacetate => Carbon dioxide + IDP(3-) + Phosphoenolpyruvate  (cytosol)
   Genes: HMPREF1204_RS10780 or WP_005788745.1

8. phosphoenolpyruvate carboxykinase, EC 4.1.1.49
   ATP + Oxaloacetate <=> ADP + Carbon dioxide + Phosphoenolpyruvate  (cytosol)
   MetaNetX MNXR4383

9. succinate dehyrdogenase, EC 1.3.99.1
   Flavin adenine dinucleotide reduced + Ubiquinone-8 <=> Flavin adenine dinucleotide oxidized + Ubiquinol-8  (cytosol)
   Genes: HMPREF1204_RS15925 and (HMPREF1204_RS15920 or WP_005783490.1)
   MetaNetX MNXR84240

10. fumarate reductase, EC 1.3.99.1
   Fumarate + Menaquinol 8 => Menaquinone 8 + Succinate  (cytosol)
   Genes: 1073387.4.1192_23.peg or 1073387.4.1193_22.peg or 1073387.4.1194_25_32.peg
   MetaNetX MNXR26704

11. succinate dehydrogenase (irreversible) (menaquinone8)
   Menaquinone 8 + Succinate => Fumarate + Menaquinol 8  (cytosol)
   Genes: 1073387.4.1194_25_32.peg

12. fumarate reductase, EC 1.3.99.1
   2-Demethylmenaquinol 8 + Fumarate => 2-Demethylmenaquinone 8 + Succinate  (cytosol)
   Genes: 1073387.4.1192_23.peg or 1073387.4.1193_22.peg or 1073387.4.1194_25_32.peg
   MetaNetX MNXR69006

13. succinate dehydrogenase (irreversible), EC 1.3.5.2
   Ubiquinone-8 + Succinate => Fumarate + Ubiquinol-8  (cytosol)
   Genes: 1073387.4.1194_25_32.peg
   MetaNetX MNXR69008

14. fumarate reductase, EC 1.3.99.1
   Fumarate + Ubiquinol-8 => Ubiquinone-8 + Succinate  (cytosol)

15. succinyl-CoA synthetase (ADP-forming), EC 6.2.1.5
   ATP + Coenzyme A + Succinate <=> ADP + hydrogenphosphate + Succinyl-CoA  (cytosol)
   Genes: 1073387.4.2949_21.peg or 1073387.4.2950_20.peg
   MetaNetX MNXR4958

16. SUCD1i
   Flavin adenine dinucleotide oxidized + Succinate => Flavin adenine dinucleotide reduced + Fumarate  (cytosol)

17. Fumarase, EC 4.2.1.2
   Fumarate + Water <=> L-malate  (cytosol)
   Genes: 1073387.4.1466_36.peg or 1073387.4.560_34.peg
   Rhea 12463; KEGG R01082; MetaNetX MNXR99705

Subsystem: Citric acid cycle